Amino sugar and nucleotide sugar metabolism in Fusobacterium nucleatum
Subsystem of 851.301 (emmamglass/Bacterial_Pathogens_GENRE_Database), a genome-scale metabolic model of Fusobacterium nucleatum. It holds 16 reactions and 14 genes.
The model file names no subsystems; reactions are grouped by the subsystem or pathway that their identifiers have in BiGG, VMH, KEGG or MetaCyc, so a group may be only a fragment of its pathway.
Identifiers like fnu:FN0915 are KEGG genes, often of other species, which seem to stand in for this genome's matching genes.

reaction | equation | compartment | EC | gene rule | PMID
Protein-N(pai)-phosphohistidine:sugar N(pai)-phosphotransferase | N-Acetylmuramate + Protein N-pros-phosphohistidine ⇌ 2-acetamido-3-O-[(1R)-1-carboxylatoethyl]-2-deoxy-6-O-phosphonato-beta-D-glucopyranose + Protein histidine | cytosol | 2.7.1.69 | fnu:FN0915 | -
Protein-N(pai)-phosphohistidine:sugar N(pai)-phosphotransferase | N-Acetyl-beta-D-glucosamine + Protein N-pros-phosphohistidine ⇌ N-Acetyl-D-glucosamine 6-phosphate + Protein histidine | cytosol | 2.7.1.69 | fne:FSDG_01634 | -
N-Acetyl-D-glucosamine 6-phosphate 2-epimerase | N-Acetyl-D-glucosamine 6-phosphate ⇌ N-Acetylmannosamine 6-phosphate | cytosol | 5.1.3.9 | cbut:ATN24_15395 | -
N-Acetyl-D-glucosamine-6-phosphate amidohydrolase | H2O + N-Acetyl-D-glucosamine 6-phosphate ⇌ Acetate + D-Glucosamine phosphate | cytosol | 3.5.1.25 | fnu:FN1133 | -
Phosphoglucosamine Mutase | D-Glucosamine phosphate ⇌ D-Glucosamine1-phosphate | cytosol | 5.4.2.10 | fnu:FN0366 | -
Glucosamine-1-Phosphate N-Acetyltransferase | D-Glucosamine1-phosphate + Acetyl-CoA → CoA + H+ + N-Acetyl-D-glucosamine1-phosphate | cytosol | 2.3.1.157 | fhw:RN87_01445 | -
Udp-N-Acetylglucosamine Diphosphorylase | N-Acetyl-D-glucosamine1-phosphate + UTP ⇌ PPi + UDP-N-acetylglucosamine | cytosol | 2.7.7.23 | fhw:RN87_01445 | -
Udp-N-Acetylglucosamine Hydro-Lyase (Inverting; Udp-2-Acetamido-2,6-Dideoxy-Beta-L-Arabino-Hexos-4-Ulose-Forming) | UDP-N-acetylglucosamine → UDP-2-acetamido-2,6-dideoxy-beta-L-arabino-4-hexulose + H2O | cytosol | 4.2.1.115 | gah:GAH_01467 | -
Phosphoenolpyruvate:Udp-N-Acetyl-D-Glucosamine 1-Carboxyvinyl-Transferase | UDP-N-acetylglucosamine + Phosphoenolpyruvate → UDP-N-acetylglucosamine enolpyruvate + Phosphate | cytosol | 2.5.1.7 | fhw:RN87_04155 | -
UDP-N-acetylmuramate:NADP+ oxidoreductase | NADP + UDP-MurNAc ⇌ NADPH + H+ + UDP-N-acetylglucosamine enolpyruvate | cytosol | 1.1.1.158, 1.3.1.98 | fhw:RN87_04510 | -
UDP-N-acetylmuramate:NADP+ oxidoreductase | UDP-MurNAc + NAD ⇌ NADH + H+ + UDP-N-acetylglucosamine enolpyruvate | cytosol | 1.1.1.158, 1.3.1.98 | fhw:RN87_04510 | -
D-Glucosamine-6-Phosphate Aminohydrolase (Ketol Isomerizing) | H2O + D-Glucosamine phosphate ⇌ NH3 + 6-O-phosphonato-beta-D-fructofuranose | cytosol | 3.5.99.6 | fnu:FN1143 | -
UDP-2,4-bis(acetamido)-2,4,6-trideoxy-beta-L-altropyranose hydrolase | UDP-2,4-bis(acetamido)-2,4,6-trideoxy-beta-L-altropyranose + H2O ⇌ 2,4-Bis(acetamido)-2,4,6-trideoxy-beta-L-altropyranose + UDP | cytosol | 3.6.1.57 | jeo:JMA_28180 | -
rxn04703 | UDP-N-acetyl-D-galactosamine + H2O + 2 NAD ⇌ UDP-N-acetyl-D-galactosaminuronic acid + 2 NADH + 3 H+ | cytosol | 1.1.1.- | fhw:RN87_00975 | -
rxn07474 | UDP-L-Ara4O + L-Glutamate ⇌ UDP-L-Ara4N + 2-Oxoglutarate | cytosol | 2.6.1.87, 2.6.1.92 | hpak:JT17_03390 | -
chitobiose N-acetylglucosaminohydrolase | Chitobiose + H2O ⇌ 2 N-Acetyl-beta-D-glucosamine | cytosol | 3.2.1.52 | aaxa:NCTC10138_00181 | -

Genes: fnu:FN0915, jeo:JMA_28180, fhw:RN87_01445, cbut:ATN24_15395, fnu:FN0366, fnu:FN1143, fhw:RN87_00975, gah:GAH_01467, fne:FSDG_01634, fnu:FN1133, fhw:RN87_04155, hpak:JT17_03390, aaxa:NCTC10138_00181, fhw:RN87_04510